One subsystem of AGORA2 Pseudomonas putida F1, a genome-scale metabolic model of Pseudomonas putida F1, version 2.01: 10 reactions and 15 genes.
Reactions are grouped by the subsystem they have in other AGORA2 strains.

- Muconolactone ⇌ 5-Oxo-4,5-dihydrofuran-2-acetate in the cytoplasm. 2-Oxo-2,5-dihydrofuran-5-acetate delta3-delat2-isomerase (EC 5.3.3.4), encoded by g.1033.peg.1973. MetaNetX MNXR3657.
- 5-Oxo-4,5-dihydrofuran-2-acetate + H2O → 3-Oxoadipate + H+ in the cytoplasm. 3-oxoadipate enol-lactone hydrolase (EC 3.1.1.24), encoded by g.1033.peg.467 or g.1033.peg.3374 or g.1033.peg.1064. MetaNetX MNXR4008.
- Protocatechuate + O2 → 3-Carboxy-cis,cis-muconate + 2 H+ in the cytoplasm. protocatechuate 3,4-dioxygenase (EC 1.13.11.3), encoded by g.1033.peg.3167 or g.1033.peg.3049. MetaNetX MNXR4119.
- 2-Carboxy-2,5-dihydro-5-oxofuran-2-acetate ⇌ 3-Carboxy-cis,cis-muconate + H+ in the cytoplasm. 2-Carboxy-2,5-dihydro-5-oxofuran-2-acetate lyase (decyclizing) (EC 5.5.1.2), encoded by g.1033.peg.3952. MetaNetX MNXR3655.
- benzoate + H+ + NADH + O2 → cis-1,2-dihydroxycyclohexa-3,5-diene-1-carboxylate + NAD+ in the cytoplasm. benzoate 1,2-dioxygenase (EC 1.14.12.10), encoded by g.1033.peg.1252 or g.1033.peg.1062. MetaNetX MNXR986.
- cis-1,2-dihydroxycyclohexa-3,5-diene-1-carboxylate + NAD+ → Catechol + CO2 + H+ + NADH in the cytoplasm. 1,2-dihydrodihydroxybenzoate dehydrogenase (EC 1.3.1.25), encoded by g.1033.peg.1871. MetaNetX MNXR989.
- Catechol + O2 → cis,cis-Muconate + H+ in the cytoplasm. catechol 1,2-dioxygenase (EC 1.13.11.1), encoded by g.1033.peg.1883 or g.1033.peg.1110 or g.1033.peg.1883 or g.1033.peg.1110. MetaNetX MNXR1048.
- cis,cis-Muconate + H+ ⇌ mucolactone in the cytoplasm. muconate cycloisomerase (EC 5.5.1.1), encoded by g.1033.peg.1927. MetaNetX MNXR3656.
- benzoate + H+ + NADPH + O2 → cis-1,2-dihydroxycyclohexa-3,5-diene-1-carboxylate + NADP+ in the cytoplasm. Benzoate 1,2-dioxygenase, NADP (EC 1.14.12.10), encoded by g.1033.peg.1252 or g.1033.peg.1062. MetaNetX MNXR16233.
- 2-Carboxy-2,5-dihydro-5-oxofuran-2-acetate + H+ → 5-Oxo-4,5-dihydrofuran-2-acetate + CO2 in the cytoplasm. 4-carboxymuconolactone decarboxylase (EC 4.1.1.44), encoded by g.1033.peg.3213 or g.1033.peg.1629. MetaNetX MNXR228.

Genes: g.1033.peg.1973, g.1033.peg.3167, g.1033.peg.3049, g.1033.peg.1252, g.1033.peg.1062, g.1033.peg.1871, g.1033.peg.1883, g.1033.peg.1110, g.1033.peg.3213, g.1033.peg.1629, g.1033.peg.1927, g.1033.peg.467, g.1033.peg.3374, g.1033.peg.1064, g.1033.peg.3952

Subsystem: Benzoate degradation